One subsystem of AGORA2 Clostridium sp 7 3 54FAA, a genome-scale metabolic model of Clostridium sp 7 3 54FAA, version 2.01: 24 reactions and 47 genes.

1. 5-dehydro-D-gluconate reductase, EC 1.1.1.69
   5-Dehydro-D-gluconate + H+ + NADPH <-> D-gluconate + NADP+  (cytosol)
   Genes: HMPREF1020_RS22015

2. gluconokinase, EC 2.7.1.12
   ATP + D-gluconate -> 6-Phospho-D-gluconate + ADP + H+  (cytosol)
   Genes: HMPREF1020_RS22045

3. Phosphogluconate Dehydrogenase, EC 1.1.1.351, 1.1.1.44
   6-Phospho-D-gluconate + NADP+ -> CO2 + NADPH + D-ribulose 5-phosphate(2-)  (cytosol)
   Genes: HMPREF1020_RS11765

4. Ribulose 5-Phosphate 3-Epimerase, EC 5.1.3.1
   D-ribulose 5-phosphate(2-) <-> D-xylulose 5-phosphate(2-)  (cytosol)
   Genes: HMPREF1020_RS24500 or HMPREF1020_RS18750

5. Transketolase, EC 2.2.1.1
   alpha-D-Ribose 5-phosphate + D-xylulose 5-phosphate(2-) <-> Glyceraldehyde 3-phosphate + Sedoheptulose 7-phosphate  (cytosol)
   Genes: HMPREF1020_RS21705 or (HMPREF1020_RS08670 or HMPREF1020_RS04035 or HMPREF1020_RS22255 or HMPREF1020_RS22285) or (HMPREF1020_RS22260 or HMPREF1020_RS08675 or HMPREF1020_RS04030 or HMPREF1020_RS22290)

6. 2-Deoxy-D-ribose-5-phosphate acetaldehyde-lyase, EC 4.1.2.4
   2-deoxy-D-ribose 5-phosphate(2-) <-> Acetaldehyde + Glyceraldehyde 3-phosphate  (cytosol)
   Genes: HMPREF1020_RS07585

7. 2-dehydro-3-deoxy-D-gluconate-6-phosphate, EC 4.1.2.14
   2-Dehydro-3-deoxy-D-gluconate 6-phosphate <-> Glyceraldehyde 3-phosphate + Pyruvate  (cytosol)
   Genes: HMPREF1020_RS22010 and HMPREF1020_RS22010

8. Transaldolase, EC 2.2.1.2
   Glyceraldehyde 3-phosphate + Sedoheptulose 7-phosphate <-> D-Erythrose 4-phosphate + D-Fructose 6-phosphate  (cytosol)
   Genes: HMPREF1020_RS08680 or HMPREF1020_RS13175 or HMPREF1020_RS22265 or HMPREF1020_RS07515

9. Sedoheptulose 1,7-bisphosphate D-glyceraldehyde-3-phosphate-lyase, EC 4.1.2.13
   Sedoheptulose 1,7-bisphosphate <-> Dihydroxyacetone phosphate + D-Erythrose 4-phosphate  (cytosol)
   Genes: HMPREF1020_RS14815 or HMPREF1020_RS12455 or HMPREF1020_RS08795

10. Transketolase, EC 2.2.1.1
   D-Erythrose 4-phosphate + D-xylulose 5-phosphate(2-) <-> D-Fructose 6-phosphate + Glyceraldehyde 3-phosphate  (cytosol)
   Genes: HMPREF1020_RS21705 or (HMPREF1020_RS22255 or HMPREF1020_RS04035 or HMPREF1020_RS08670 or HMPREF1020_RS22285) or (HMPREF1020_RS22260 or HMPREF1020_RS22290 or HMPREF1020_RS04030 or HMPREF1020_RS08675)

11. ATPSedoheptulose 7-phosphate 1-phosphotransferase, EC 2.7.1.11
   ATP + Sedoheptulose 7-phosphate -> ADP + H+ + Sedoheptulose 1,7-bisphosphate  (cytosol)
   Genes: HMPREF1020_RS15605 or HMPREF1020_RS01630 or HMPREF1020_RS21865 or HMPREF1020_RS07545

12. Ribose-5-Phosphate Isomerase, EC 5.3.1.6
   alpha-D-Ribose 5-phosphate <-> D-ribulose 5-phosphate(2-)  (cytosol)
   Genes: HMPREF1020_RS11465

13. phosphogluconate dehydrogenase, NAD-dependent
   6-Phospho-D-gluconate + NAD+ -> CO2 + NADH + D-ribulose 5-phosphate(2-)  (cytosol)
   Genes: HMPREF1020_RS11765

14. Deoxyribokinase, EC 2.7.1.15
   ATP + 2-deoxy-D-ribose -> 2-deoxy-D-ribose 5-phosphate(2-) + ADP + H+  (cytosol)
   Genes: HMPREF1020_RS01245 or HMPREF1020_RS12980 or HMPREF1020_RS01250 or HMPREF1020_RS17590

15. 2-Deoxy-D-Ribose 1-Phosphate 1, 5-Phosphomutase Ec:5.4.2.7
   2-Deoxy-D-ribose 1-phosphate <-> 2-deoxy-D-ribose 5-phosphate(2-)  (cytosol)
   Genes: HMPREF1020_RS07590

16. beta-D-Glucose-6-phosphateNADP+ 1-oxoreductase, EC 1.1.1.49
   beta-D-glucose 6-phosphate + NADP+ <-> 6-phospho-D-glucono-1,5-lactone + H+ + NADPH  (cytosol)
   Genes: HMPREF1020_RS11760

17. 6-Phosphogluconolactonase, EC 3.1.1.31
   6-phospho-D-glucono-1,5-lactone + H2O -> 6-Phospho-D-gluconate + H+  (cytosol)
   Genes: HMPREF1020_RS11805 or HMPREF1020_RS11770

18. glucose 6-phosphate dehydrogenase
   D-Glucose 6-phosphate + NADP+ -> 6-phospho-D-glucono-1,5-lactone + H+ + NADPH  (cytosol)
   Genes: HMPREF1020_RS11760

19. Phosphopentomutase, EC 5.4.2.-, 5.4.2.2, 5.4.2.7
   alpha-D-Ribose 1-phosphate <-> alpha-D-Ribose 5-phosphate  (cytosol)
   Genes: HMPREF1020_RS07590

20. Phosphoribosylpyrophosphate Synthetase, EC 2.7.6.1
   ATP + alpha-D-Ribose 5-phosphate <-> AMP + H+ + 5-Phospho-alpha-D-ribose 1-diphosphate  (cytosol)
   Genes: HMPREF1020_RS18475 or HMPREF1020_RS22215

21. Ribokinase, EC 2.7.1.15
   ATP + D-ribose -> ADP + H+ + alpha-D-Ribose 5-phosphate  (cytosol)
   Genes: HMPREF1020_RS01250 or HMPREF1020_RS17590 or HMPREF1020_RS01245 or HMPREF1020_RS12980

22. D-Ribulokinase, EC 2.7.1.47
   ATP + D-ribulose -> ADP + H+ + D-ribulose 5-phosphate(2-)  (cytosol)
   Genes: HMPREF1020_RS08480 or HMPREF1020_RS08690 or HMPREF1020_RS18765

23. L-ribulokinase (L-ribulose), EC 2.7.1.16
   ATP + L-Ribulose -> ADP + H+ + L-Ribulose 5-phosphate  (cytosol)
   Genes: HMPREF1020_RS18765 or HMPREF1020_RS08690 or HMPREF1020_RS08480

24. Xylulokinase, EC 2.7.1.17
   ATP + D-xylulose -> ADP + H+ + D-xylulose 5-phosphate(2-)  (cytosol)
   Genes: HMPREF1020_RS20860 or HMPREF1020_RS14890 or HMPREF1020_RS02440 or HMPREF1020_RS22370 or HMPREF1020_RS04410 or HMPREF1020_RS22380

Subsystem: Pentose phosphate pathway